Lipoic acid metabolism in Shewanella baltica (strain OS155 / ATCC BAA-1091)
Subsystem of Path2Models BMID000000141634, a genome-scale metabolic model of Shewanella baltica (strain OS155 / ATCC BAA-1091). It holds 4 reactions and 2 genes.
The model assigns no subsystems; reactions are grouped by the KEGG pathway of their KEGG reaction, so a group may be only a fragment of its pathway. Arrows are two-way because the pipeline did not curate directions.

- 2 5'-deoxyadenosine + 2 L-methionine zwitterion + a [lipoyl-carrier protein] N6-lipoyl-L-lysine <=> 2 S-adenosyl-L-methionine + Protein N6-(octanoyl)lysine + 2 a sulfur acceptor in the intracellular. protein N6-(octanoyl)lysine:sulfur sulfurtransferase (EC 2.8.1.8), encoded by Sbal_3282.
- apoprotein + octanoyl-[acyl-carrier protein] <=> Protein N6-(octanoyl)lysine + holo-[acyl-carrier protein] in the intracellular. octanoyl-[acp]:protein N6-octanoyltransferase (EC 2.3.1.181), encoded by Sbal_3281.
- holo-[acyl-carrier protein] + a [lipoyl-carrier protein] N6-lipoyl-L-lysine <=> Lipoyl-[acp] + apoprotein in the intracellular. lipoyl-[acp]:protein N6-lipoyltransferase (EC 2.3.1.181), encoded by Sbal_3281.
- 2 5'-deoxyadenosine + 2 L-methionine zwitterion + Lipoyl-[acp] <=> 2 S-adenosyl-L-methionine + 2 a sulfur acceptor + octanoyl-[acyl-carrier protein] in the intracellular. octanoyl-[acp]:sulfur sulfurtransferase (EC 2.8.1.8), encoded by Sbal_3282.

Genes: Sbal_3282, Sbal_3281